One subsystem of 1189613.3 (emmamglass/ProbioticsAndWomensHealth), a genome-scale metabolic model of Staphylococcus massiliensis CCUG 55927: 13 reactions and 16 genes.
The model file names no subsystems; reactions are grouped by the subsystem or pathway that their identifiers have in BiGG, VMH, KEGG or MetaCyc, so a group may be only a fragment of its pathway.
Gene identifiers with a prefix, such as alr:DS731_01410, appear to be sequence matches in KEGG and can belong to other species.

1. Arylformamidase, EC 3.5.1.9
   N-Formylkynurenine + H2O ⇌ Formate + L-Kynurenine + H+  (cytosol)
   Genes: alr:DS731_01410 or lrs:PX52LOC_03170 or smu:SMU_1172c

2. Aryl-formylamine amidohydrolase, EC 3.5.1.9
   5-Hydroxy-N-formylkynurenine + H2O ⇌ 5-Hydroxykynurenine + Formate + H+  (cytosol)
   Genes: alr:DS731_01410 or lrs:PX52LOC_03170 or smu:SMU_1172c

3. N-Formylanthranilate amidohydrolase, EC 3.5.1.9
   Formylanthranilate + H2O ⇌ Formate + H+ + Anthranilate  (cytosol)
   Genes: alr:DS731_01410 or lrs:PX52LOC_03170 or smu:SMU_1172c

4. L-Kynurenine hydrolase, EC 3.7.1.3
   L-Kynurenine + H2O → L-Alanine + H+ + Anthranilate  (cytosol)
   Genes: sxi:SXIM_28820

5. 2-Oxoadipate Dehydrogenase Complex, EC 1.2.4.2, 1.8.1.4, 2.3.1.61
   2-Oxoadipate + NAD + CoA ⇌ Glutaryl-CoA + NADH + CO2  (cytosol)
   Genes: sxy:BE24_04470

6. 5-Hydroxyindoleacetaldehyde:NAD+ oxidoreductase, EC 1.2.1.3
   5-Hydroxyindoleacetaldehyde + H2O + NAD ⇌ 5-Hydroxyindoleacetate + NADH + 2 H+  (cytosol)
   Genes: scap:AYP1020_1309 or sld:T261_0279 or scoh:BZ166_08815 or sfq:C7J90_04995

7. 2-Aminomuconate Aminohydrolase, EC 3.5.99.5
   o-Aminomuconate + H2O → 4-Oxalocrotonate + NH3  (cytosol)
   Genes: rud:TH61_09900

8. 3-Hydroxy-L-kynurenine hydrolase, EC 3.7.1.3
   3-Hydroxy-L-kynurenine + H2O → 3-Hydroxyanthranilate + L-Alanine + H+  (cytosol)
   Genes: sxi:SXIM_28820

9. Hydorogen-peroxide:hydrogen-peroxide oxidoreductase, EC 1.11.1.21, 1.11.1.6
   4 O2 + 2 3-Hydroxyanthranilate → 2 O2- + Cinnavalininate + 2 H2O2 + 2 H+  (cytosol)
   Genes: hda:BB347_06100 or rsa:RSal33209_0845 or schr:DWB92_01935

10. Formylkynurenine hydrolase, EC 3.7.1.3
   H2O + N-Formylkynurenine → L-Alanine + H+ + Formylanthranilate  (cytosol)
   Genes: sxi:SXIM_28820

11. Indole Acetamide Hydrolase, EC 3.5.1.4
   Indole-3-acetamide + H2O → NH3 + Indoleacetate  (cytosol)
   Genes: vei:Veis_0353 or lagg:B0E33_10030

12. Indole-3-acetaldehyde:NAD+ oxidoreductase, EC 1.2.1.3
   Indoleacetaldehyde + H2O + NAD ⇌ Indoleacetate + NADH + 2 H+  (cytosol)
   Genes: scap:AYP1020_1309 or sld:T261_0279 or scoh:BZ166_08815 or sfq:C7J90_04995

13. Indolepyruvate Decarboxylase, EC 4.1.1.43, 4.1.1.74
   Indolepyruvate + H+ ⇌ CO2 + Indoleacetaldehyde  (cytosol)
   Genes: sff:FOB90_05805

Genes: alr:DS731_01410, lrs:PX52LOC_03170, smu:SMU_1172c, sxy:BE24_04470, scap:AYP1020_1309, sld:T261_0279, scoh:BZ166_08815, sfq:C7J90_04995, rud:TH61_09900, sxi:SXIM_28820, vei:Veis_0353, lagg:B0E33_10030, hda:BB347_06100, rsa:RSal33209_0845, schr:DWB92_01935, sff:FOB90_05805

Subsystem: Tryptophan metabolism